Calvin cycle/Pentose phosphate pathway in an organism or community that the file does not name
Subsystem of bigg_universe (cdanielmachado/carveme), a genome-scale metabolic model of an organism or community that the file does not name. It holds 4 reactions.
The model file names no subsystems; reactions are grouped by the subsystem or pathway that their identifiers have in BiGG, VMH, KEGG or MetaCyc, so a group may be only a fragment of its pathway.

1. Glyoxalase I; Ni-dependent, EC 4.4.1.5
   (R)-S-Lactoylglutathione <-> Reduced glutathione + Methylglyoxal  (cytosol)
   Rhea 19069, 19070; KEGG R02530; MetaNetX MNXR100355

2. Phosphoketolase (fructose-6-phosphate utilizing)
   D-Fructose 6-phosphate + Phosphate <-> Acetyl phosphate + D-Erythrose 4-phosphate + H2O  (cytosol)

3. Phosphoribulokinase, EC 2.7.1.19
   ATP + D-Ribulose 5-phosphate <-> ADP + H+ + D-Ribulose 1,5-bisphosphate  (cytosol)
   Rhea 19365, 19366; KEGG R01523; MetaNetX MNXR103217

4. Ribulose-bisphosphate carboxylase
   0.99 CO2 + 0.99 H2O + 0.01 O2 + D-Ribulose 1,5-bisphosphate <-> 0.01 2-Phosphoglycolate + 1.99 3-Phospho-D-glycerate + 2 H+  (carboxyzome)